Nitrogen cycle - Acinetobacter baumannii MDR-TJ
KEGG pathway abr01310
Organism: Acinetobacter baumannii MDR-TJ (Prokaryotes > Bacteria > other Gammaproteobacteria > Acinetobacter)
Projected from a reference pathway through KEGG orthologs, so not all of it need apply to this organism.
Class: Pathway map

[Assimilatory nitrate reduction, nitrate => ammonia (module M00531, partly present)]
Step 1: Nitrate => Nitrite. Nitrite + Acceptor + H2O <=> Nitrate + Reduced acceptor (R00798, EC 1.7.99.-). Catalysed by assimilatory nitrate reductase catalytic subunit: ABTJ_01582.
Step 2: Nitrite => Ammonia. Ammonia + 3 NAD+ + 2 H2O <=> Nitrite + 3 NADH + 3 H+ (R00787, EC 1.7.1.15, 1.7.1.4). Catalysed by nitrite reductase (NADH) large subunit: ABTJ_01580; nitrite reductase [NAD(P)H] large subunit: ABTJ_01581. Alternatively: Ammonia + 3 NADP+ + 2 H2O <=> Nitrite + 3 NADPH + 3 H+ (R00789, EC 1.7.1.4). Catalysed by nitrite reductase [NAD(P)H] large subunit: ABTJ_01581.
